AGORA2 Escherichia coli EC1863: Purine synthesis
Organism: Escherichia coli EC1863
13 reactions and 13 genes.

reaction | equation | compartment | EC | gene rule | PMID
adenylsuccinate lyase | N6-(1,2-Dicarboxyethyl)-AMP <-> AMP + Fumarate | cytosol | 4.3.2.2 | (ECEC1863_RS18770 or WP_000423729.1) or (WP_000423729.1 or ECEC1863_RS18770) | -
adenylosuccinate lyase | (S)-2-[5-Amino-1-(5-phospho-D-ribosyl)imidazole-4-carboxamido]succinate <-> 5-Amino-1-(5-Phospho-D-ribosyl)imidazole-4-carboxamide + Fumarate | cytosol | 4.3.2.2 | (ECEC1863_RS18770 or WP_000423729.1) or (WP_000423729.1 or ECEC1863_RS18770) | -
Phosphoribosylaminoimidazolecarboxamide Formyltransferase | 10-Formyltetrahydrofolate + 5-Amino-1-(5-Phospho-D-ribosyl)imidazole-4-carboxamide <-> 5-Formamido-1-(5-phospho-D-ribosyl)imidazole-4-carboxamide + 5,6,7,8-Tetrahydrofolate | cytosol | 2.1.2.3 | 1005548.3.4618_12.peg | -
IMP Cyclohydrolase | H2O + IMP <-> 5-Formamido-1-(5-phospho-D-ribosyl)imidazole-4-carboxamide | cytosol | 2.1.2.3, 3.5.4.10 | 1005548.3.4618_12.peg | -
Glutamine Phosphoribosyldiphosphate Amidotransferase | L-glutamine + H2O + 5-Phospho-alpha-D-ribose 1-diphosphate -> L-glutamate + Diphosphate + 5-Phospho-beta-D-ribosylamine | cytosol | 2.4.2.14 | 1005548.3.2737.peg | -
phosphoribosylglycinamide synthetase | ATP + Glycine + 5-Phospho-beta-D-ribosylamine -> ADP + N1-(5-Phospho-D-ribosyl)glycinamide + H+ + phosphate | cytosol | 6.3.4.13 | 1005548.3.4617.peg | -
phosphoribosylglycinamide formyltransferase, irreversible | 10-Formyltetrahydrofolate + N1-(5-Phospho-D-ribosyl)glycinamide -> N2-Formyl-N1-(5-phospho-D-ribosyl)glycinamide + H+ + 5,6,7,8-Tetrahydrofolate | cytosol | 2.1.2.2 | 1005548.3.2969_3.peg | -
Phosphoribosylformylglycinamidine Synthase | ATP + N2-Formyl-N1-(5-phospho-D-ribosyl)glycinamide + L-glutamine + H2O -> ADP + 2-(Formamido)-N1-(5-phospho-D-ribosyl)acetamidine + L-glutamate + H+ + phosphate | cytosol | 6.3.5.3 | 1005548.3.3035_5_6.peg or 1005548.3.3035_5_6.peg | -
phosphoribosylaminoimidazole synthase | ATP + 2-(Formamido)-N1-(5-phospho-D-ribosyl)acetamidine -> ADP + 5-amino-1-(5-phospho-D-ribosyl)imidazole + 2 H+ + phosphate | cytosol | 6.3.3.1 | 1005548.3.2968_8.peg | -
Phosphoribosylaminoimidazole carboxylase | 5-amino-1-(5-phospho-D-ribosyl)imidazole + ATP + Bicarbonate -> 5-amino-1-(5-phospho-D-ribosyl)imidazole-4-carboxylate + ADP + H+ + phosphate | cytosol | 4.1.1.21 | 1005548.3.388_15.peg | -
phosphoribosylaminoimidazolesuccinocarboxamide synthase | 5-amino-1-(5-phospho-D-ribosyl)imidazole-4-carboxylate + L-aspartate + ATP -> (S)-2-[5-Amino-1-(5-phospho-D-ribosyl)imidazole-4-carboxamido]succinate + ADP + H+ + phosphate | cytosol | 6.3.2.6 | 1005548.3.2944_10.peg | -
GAR transformylase-T | ATP + Formate + N1-(5-Phospho-D-ribosyl)glycinamide -> ADP + N2-Formyl-N1-(5-phospho-D-ribosyl)glycinamide + H+ + phosphate | cytosol | 2.1.2.- | WP_000173471.1 or ECEC1863_RS14955 | -
Insosine Kinase | ATP + Inosine -> ADP + H+ + IMP | cytosol | 2.7.1.73 | ECEC1863_RS23190 | -

Genes: ECEC1863_RS18770, WP_000423729.1, 1005548.3.4618_12.peg, 1005548.3.388_15.peg, 1005548.3.2969_3.peg, WP_000173471.1, ECEC1863_RS14955, 1005548.3.2737.peg, ECEC1863_RS23190, 1005548.3.4617.peg, 1005548.3.2968_8.peg, 1005548.3.2944_10.peg, 1005548.3.3035_5_6.peg